Reactions with no subsystem in Staphylococcus aureus subsp aureus H29
Subsystem of AGORA2 Staphylococcus aureus subsp aureus H29, a genome-scale metabolic model of Staphylococcus aureus subsp aureus H29, version 2.01. It holds 13 reactions and 19 genes.

reaction | equation | compartment | EC | gene rule | PMID
ATPS4: ATP synthase (four protons for one ATP) | ADP [cytosol] + 4 H+ [extracellular space] + phosphate [cytosol] -> ATP [cytosol] + H2O [cytosol] + 3 H+ [cytosol] | several | 3.6.3.14 | D835_RS0102235 and unknown gene and D835_RS0102230 and unknown genes and D835_RS0102240 and unknown gene and D835_RS0102245 and D835_RS0102250 | -
CYTBD: cytochrome oxidase bd (ubiquinol-8: 2 protons) | 2 H+ [cytosol] + 0.5 O2 [cytosol] + Ubiquinol-8 [cytosol] -> H2O [cytosol] + 2 H+ [extracellular space] + Ubiquinone-8 [cytosol] | several | 1.10.3.14 | 1258575.3.417.peg or 1258575.3.418.peg | -
HYD1: hydrogenase (ubiquinone-8: 2 protons) | Hydrogen [cytosol] + 2 H+ [cytosol] + Ubiquinone-8 [cytosol] -> 2 H+ [extracellular space] + Ubiquinol-8 [cytosol] | several | 1.12.99.6 | unknown genes and D835_RS0102355 | -
NADH5: NADH dehydrogenase (ubiquinone-8 ) | H+ + NADH + Ubiquinone-8 -> NAD+ + Ubiquinol-8 | cytosol | 1.6.5.3 | (D835_RS0114755 or D835_RS0114770) or D835_RS0110640 | -
NO3R1: Nitrate reductase (Ubiquinol-8) | 2 H+ [cytosol] + Nitrate [cytosol] + Ubiquinol-8 [cytosol] -> H2O [cytosol] + 2 H+ [extracellular space] + Nitrite [cytosol] + Ubiquinone-8 [cytosol] | several | 1.7.99.4 | 1258575.3.1050_1.peg or 1258575.3.1051_2.peg or 1258575.3.1052_4.peg or 1258575.3.1053_3.peg | -
CYOmq: Cytochrome oxidase, proton pump (Menaquinol) | 4 H+ [cytosol] + Menaquinol 8 [cytosol] + 0.5 O2 [cytosol] -> H2O [cytosol] + 4 H+ [extracellular space] + Menaquinone 8 [cytosol] | several | 1.10.3.12 | 1258575.3.79_10.peg or 1258575.3.80_9.peg or 1258575.3.81_11.peg or 1258575.3.82_12.peg | -
NADH10: NADH dehydrogenase (menaquinone-8 & 0 protons) | H+ + Menaquinone 8 + NADH -> Menaquinol 8 + NAD+ | cytosol | 1.6.5.3 | (D835_RS0114755 or D835_RS0114770) or D835_RS0110640 | -
CYTBD2: cytochrome oxidase bd (menaquinol-8: 2 protons) | 2 H+ [cytosol] + Menaquinol 8 [cytosol] + 0.5 O2 [cytosol] -> H2O [cytosol] + 2 H+ [extracellular space] + Menaquinone 8 [cytosol] | several | 1.10.3.12 | 1258575.3.417.peg or 1258575.3.418.peg | -
bio1 | 0.0079397 10-Formyltetrahydrofolate + 0.0079397 2-Demethylmenaquinone 8 + 0.0079397 5-Methyltetrahydrofolate + 0.0079397 acyl carrier protein + 0.0018061 Peptidoglycan polymer (n subunits) + 0.0079397 Adenosylcobalamin + 0.0018061 Anteisoheptadecanoyllipoteichoic acid (n=24), linked, unsubstituted + 0.0018061 Anteisoheptadecanoyllipoteichoic acid (n=24), linked, N-acetyl-D-glucosamine + 0.0018061 Anteisoheptadecanoyllipoteichoic acid (n=24), linked, D-alanine substituted + 0.0018061 Anteisoheptadecanoyllipoteichoic acid (n=24), linked, glucose substituted + 0.26756 L-alanine + 0.0079397 S-Adenosyl-L-methionine + 0.1934 L-arginine + 0.14833 L-asparagine + 0.14833 L-aspartate + 41.2914 ATP + 0.0079397 calcium(2+) + 0.0079397 Chloride + 0.0085871 cardiolipin (tetraoctadecanoyl, n-C18:0) + 0.0085871 cardiolipin (14-methyl-hexadecanoyl, anteiso-C17) + 0.0085871 cardiolipin (15-methyl-hexadecanoyl, iso-C17) + 0.0079397 CoA + 0.0079397 Co2+ + 0.026124 CTP + 0.0079397 Cu2+ + 0.056954 L-cysteine + 0.018062 dATP + 0.008816 dCTP + 0.008816 dGTP + DNA replication + 0.018062 dTTP + 0.0079397 FAD + 0.0079397 Fe2+ + 0.0079397 Fe3+ + 0.261 L-glutamine + 0.261 L-glutamate + 0.40933 Glycine + 0.0018061 glycerol teichoic acid (n=45), linked, unsubstituted + 0.0018061 glycerol teichoic acid (n=45), linked, D-ala substituted + 0.0018061 glycerol teichoic acid (n=45), linked, glucose substituted + 0.0079397 Reduced glutathione + 0.042403 GTP + 41.257 H+ + 0.081948 L-histidine + 0.0018061 Isoheptadecanoyllipoteichoic acid (n=24), linked, unsubstituted + 0.0018061 Isoheptadecanoyllipoteichoic acid (n=24), linked, N-acetyl-D-glucosamine + 0.0018061 Isoheptadecanoyllipoteichoic acid (n=24), linked, D-alanine substituted + 0.0018061 Isoheptadecanoyllipoteichoic acid (n=24), linked, glucose substituted + 0.27043 L-isoleucine + 0.0079397 potassium + 0.34746 L-leucine + 0.3237 L-lysine + 0.1135 L-methionine + 0.0079397 magnesium + 0.0079397 Mn2+ + 0.0079397 Menaquinone 8 + 0.0079397 NAD+ + 0.0079397 NADP+ + 0.0085871 phosphatidylethanolamine (dioctadecanoyl, n-C18:0) + 0.0085871 Phosphatidylethanolamine (14-methyl-hexadecanoyl, anteiso-C17) + 0.0085871 Phosphatidylethanolamine (15-methyl-hexadecanoyl, iso-C17) + 0.0085871 Phosphatidylglycerol (dioctadecanoyl, n-C18:0) + 0.0085871 Phosphatidylglycerol (14-methyl-hexadecanoyl, anteiso-C17) + 0.0085871 Phosphatidylglycerol (15-methyl-hexadecanoyl, iso-C17) + 0.17619 L-phenylalanine + 0.0079397 Protoheme + 0.16103 L-proline + Protein biosynthesis + 0.0079397 Putrescine + 0.0079397 Pyridoxal 5-phosphate + 0.0079397 Ubiquinone-8 + 0.0079397 Riboflavin + RNA transcription + 0.21675 L-serine + 0.0079397 Siroheme + 0.0079397 sulfate + 0.0079397 Spermidine + 0.0018061 Stearoyllipoteichoic acid (n=24), linked, unsubstituted + 0.0018061 Stearoyllipoteichoic acid (n=24), linked, N-acetyl-D-glucosamine + 0.0018061 Stearoyllipoteichoic acid (n=24), linked, D-alanine substituted + 0.0018061 Stearoyllipoteichoic acid (n=24), linked, glucose substituted + 0.0018061 minor teichoic acid (acetylgalactosamine glucose phosphate, n=30) + 0.001806 teichuronic acid (GlcA + GalNac, 45 repeating unit) + 0.0079397 5,6,7,8-Tetrahydrofolate + 0.0079397 Thiamine diphosphate + 0.18684 L-threonine + 0.054496 L-tryptophan + 0.11104 L-tyrosine + 0.0018061 Undecaprenyl diphosphate + 0.001806 UDP-D-glucuronate + 0.028225 UTP + 0.30772 L-valine + 0.0079397 Zinc -> 0.0072242 Peptidoglycan polymer (n-1 subunits) + 41.257 ADP + 0.0079397 apoprotein + Produced biomass + 0.0079397 Cobinamide + 0.0079397 5,6-Dimethylbenzimidazole + 45.354 H2O + 41.2491 phosphate + 0.1849 Diphosphate | cytosol | - | - | -
NO3R2: Nitrate reductase (Menaquinol-8) | 2 H+ [cytosol] + Menaquinol 8 [cytosol] + Nitrate [cytosol] -> H2O [cytosol] + 2 H+ [extracellular space] + Menaquinone 8 [cytosol] + Nitrite [cytosol] | several | 1.7.99.4 | 1258575.3.1050_1.peg or 1258575.3.1051_2.peg or 1258575.3.1052_4.peg or 1258575.3.1053_3.peg | -
TMAOR1: Trimethylamine N-oxide reductase (menaquinol 8) | H+ + Menaquinol 8 + Trimethylamine N-oxide -> H2O + Menaquinone 8 + trimethylamine | cytosol | 1.6.6.9 | - | -
NADH9: NADH dehydrogenase (demethylmenaquinone-8 & 0 protons) | 2-Demethylmenaquinone 8 + H+ + NADH -> 2-Demethylmenaquinol 8 + NAD+ | cytosol | 1.6.5.3 | (D835_RS0114755 or D835_RS0114770) or D835_RS0110640 | -
TMAOR2: Trimethylamine N-oxide reductase (demethylmenaquinol 8) | 2-Demethylmenaquinol 8 + H+ + Trimethylamine N-oxide -> 2-Demethylmenaquinone 8 + H2O + trimethylamine | cytosol | 1.6.6.9 | - | -